Longilinea_sp (FreilichLab/Supplementary_methanogenesis): Benzoate degradation
Organism: an organism or community that the file does not name
3 reactions and 2 genes.
The model file names no subsystems; reactions are grouped by the subsystem or pathway that their identifiers have in BiGG, VMH, KEGG or MetaCyc, so a group may be only a fragment of its pathway.

1. 4-Carboxymethylbut-3-en-4-olide enol-lactonohydrolase, EC 3.1.1.24
   3-oxoadipate-enol-lactone + H2O => 3-Oxoadipate + H+  (cytosol_0)
   Genes: fig_6666666_929602_peg_1865 or fig_6666666_929602_peg_625

2. 4 hydroxybenzoate NADPH oxygen oxidoreductase 3 hydroxylating, EC 1.14.13.2, 1.14.13.33
   Protocatechuate + NADP + H2O => H+ + O2 + NADPH + 4-Hydroxybenzoate  (cytosol_0)

3. 3 4 dihydroxybenzoate carboxy lyase catechol forming, EC 4.1.1.63
   Protocatechuate + H+ => Catechol + CO2  (cytosol_0)

Genes: fig_6666666_929602_peg_1865, fig_6666666_929602_peg_625